metaCycRxns (SysBioChalmers/RAVEN): glutathione amide metabolism
Organism: an organism or community that the file does not name
3 reactions.

reaction | equation | compartment | EC | gene rule | PMID
RXN-6703 | an oxidized electron carrier + GASH + H2S => GASSH + A(H2) | several | - | - | -
GAR | (2S,2'S)-5,5'-[disulfanediylbis({(2R)-3-[(2-amino-2-oxoethyl)amino]-3-oxopropane-1,2-diyl}imino)]bis(2-azaniumyl-5-oxopentanoate) + NADH + H+ => 2 GASH + NAD | several | 1.8.1.16 | - | -
glutathione amide-dependent peroxidase | 2 GASH + H2O2 => (2S,2'S)-5,5'-[disulfanediylbis({(2R)-3-[(2-amino-2-oxoethyl)amino]-3-oxopropane-1,2-diyl}imino)]bis(2-azaniumyl-5-oxopentanoate) + 2 H2O | several | 1.11.1.17 | - | -